Cell Envelope Biosynthesis in an organism or community that the file does not name
Subsystem of CNA_stoichiometric_model (klamt-lab/straindesign), a genome-scale metabolic model of an organism or community that the file does not name. It holds 23 reactions and 23 genes.
The model file names no subsystems; reactions are grouped by the subsystem or pathway that their identifiers have in BiGG, VMH, KEGG or MetaCyc, so a group may be only a fragment of its pathway.

1. D-alanine-D-alanine ligase (reversible) (ALAALAr), EC 6.3.2.4
   2 D-Alanine + ATP <=> ADP + D-Alanyl-D-alanine + H+ + Phosphate  (cytosol)
   Genes: ddlB or ddlA

2. UDP-N-acetylmuramoyl-L-alanyl-D-glutamyl-meso-2,6-diaminopimeloyl-D-alanyl-D-alanine synthetase (UGMDDS), EC 6.3.2.10
   D-Alanyl-D-alanine + ATP + UDP-N-acetylmuramoyl-L-alanyl-D-gamma-glutamyl-meso-2,6-diaminopimelate => ADP + H+ + Phosphate + UDP-N-acetylmuramoyl-L-alanyl-D-glutamyl-meso-2,6-diaminopimeloyl-D-alanyl-D-alanine  (cytosol)
   Genes: murF

3. Phospho-N-acetylmuramoyl-pentapeptide-transferase (meso-2,6-diaminopimelate) (PAPPT3), EC 2.7.8.13
   Undecaprenyl_phosphate + UDP-N-acetylmuramoyl-L-alanyl-D-glutamyl-meso-2,6-diaminopimeloyl-D-alanyl-D-alanine => Undecaprenyl-diphospho-N-acetylmuramoyl-L-alanyl-D-glutamyl-meso-2,6-diaminopimeloyl-D-alanyl-D-alanine + UMP  (cytosol)
   Genes: mraY

4. UDP-N-acetylglucosamine-N-acetylmuramyl-(pentapeptide)pyrophosphoryl-undecaprenol N-acetylglucosamine transferase (UAGPT3), EC 2.4.1.227
   UDP-N-acetyl-D-glucosamine + Undecaprenyl-diphospho-N-acetylmuramoyl-L-alanyl-D-glutamyl-meso-2,6-diaminopimeloyl-D-alanyl-D-alanine => H+ + Undecaprenyl-diphospho-N-acetylmuramoyl-(N-acetylglucosamine)-L-ala-D-glu-meso-2,6-diaminopimeloyl-D-ala-D-ala + UDP  (cytosol)
   Genes: murG

5. Fatty-acid-CoA thioesterase (dodecanoate) (FACOAE120), EC 3.1.2.2
   Dodecanoyl-CoA_(n-C12:0CoA) + H2O => Coenzyme_A + Dodecanoate_(n-C12:0) + H+  (cytosol)
   Genes: tesB

6. Acyl-[acyl-carrier-protein] synthetase  (n-C12:0) (AACPS7), EC 6.2.1.
   Acyl carrier protein + ATP + Dodecanoate_(n-C12:0) => AMP + Dodecanoyl-ACP_(n-C12:0ACP) + Diphosphate  (cytosol)
   Genes: acpP and aas

7. 3-oxoacyl-[acyl-carrier-protein] synthase (n-C14:0) (3OAS140), EC 2.3.1.86
   Dodecanoyl-ACP_(n-C12:0ACP) + H+ + Malonyl-[acyl-carrier_protein] => 3-Oxotetradecanoyl-[acyl-carrier_protein] + Acyl carrier protein + CO2  (cytosol)
   Genes: fabF or fabB

8. 3-oxoacyl-[acyl-carrier-protein] reductase (n-C14:0) (3OAR140), EC 1.1.1.100, 2.3.1.-, 2.3.1.85
   3-Oxotetradecanoyl-[acyl-carrier_protein] + H+ + Nicotinamide adenine dinucleotide phosphate - reduced <=> (R)-3-Hydroxytetradecanoyl-[acyl-carrier_protein] + Nicotinamide adenine dinucleotide phosphate  (cytosol)
   Genes: fabG

9. Acyl-[acyl-carrier-protein] synthetase  (n-C16:0) (AACPS3), EC 6.2.1.20
   Acyl carrier protein + ATP + Hexadecanoate_(n-C16:0) => AMP + Palmitoyl-ACP_(n-C16:0ACP) + Diphosphate  (cytosol)
   Genes: acpP and aas

10. Acyl-[acyl-carrier-protein] synthetase  (n-C16:1) (AACPS4)
   Acyl carrier protein + ATP + Hexadecenoate_(n-C16:1) => AMP + Cis-hexadec-9-enoyl-[acyl-carrier protein] (n-C16:1) + Diphosphate  (cytosol)
   Genes: acpP and aas

11. Fatty-acid-CoA thioesterase (hexadecanoate) (FACOAE160), EC 3.1.2.2, 3.1.2.22
   H2O + Palmitoyl-CoA_(n-C16:0CoA) => Coenzyme_A + H+ + Hexadecanoate_(n-C16:0)  (cytosol)
   Genes: tesB

12. Fatty-acid-CoA thioesterase (hexadecenoate) (FACOAE161)
   H2O + Hexadecenoyl-CoA_(n-C16:1CoA) => Coenzyme_A + H+ + Hexadecenoate_(n-C16:1)  (cytosol)
   Genes: tesB

13. Glucosamine-1-phosphate N-acetyltransferase (G1PACT), EC 2.3.1.157, 2.3.1.4
   Acetyl-CoA + D-Glucosamine_1-phosphate => N-Acetyl-D-glucosamine_1-phosphate + Coenzyme_A + H+  (cytosol)
   Genes: glmU

14. UDP-N-acetylglucosamine diphosphorylase (UAGDP), EC 2.7.7.23
   N-Acetyl-D-glucosamine_1-phosphate + H+ + UTP => Diphosphate + UDP-N-acetyl-D-glucosamine  (cytosol)
   Genes: glmU

15. UDP-N-acetylglucosamine 1-carboxyvinyltransferase (UAGCVT), EC 2.5.1.7
   Phosphoenolpyruvate + UDP-N-acetyl-D-glucosamine => Phosphate + UDP-N-acetyl-3-O-(1-carboxyvinyl)-D-glucosamine  (cytosol)
   Genes: murA

16. UDP-N-acetylenolpyruvoylglucosamine reductase (UAPGR), EC 1.3.1.98
   H+ + Nicotinamide adenine dinucleotide phosphate - reduced + UDP-N-acetyl-3-O-(1-carboxyvinyl)-D-glucosamine => Nicotinamide adenine dinucleotide phosphate + UDP-N-acetylmuramate  (cytosol)
   Genes: murB

17. UDP-N-acetylmuramoyl-L-alanine synthetase (UAMAS), EC 6.3.2.8
   L-Alanine + ATP + UDP-N-acetylmuramate => ADP + H+ + Phosphate + UDP-N-acetylmuramoyl-L-alanine  (cytosol)
   Genes: murC

18. UDP-N-acetylmuramoyl-L-alanyl-D-glutamate synthetase (UAMAGS), EC 6.3.2.9
   ATP + D-Glutamate + UDP-N-acetylmuramoyl-L-alanine => ADP + H+ + Phosphate + UDP-N-acetylmuramoyl-L-alanyl-D-glutamate  (cytosol)
   Genes: murD

19. UDP-N-acetylmuramoyl-L-alanyl-D-glutamyl-meso-2,6-diaminopimelate synthetase (UAAGDS), EC 6.3.2.13
   Meso-2,6-Diaminoheptanedioate + ATP + UDP-N-acetylmuramoyl-L-alanyl-D-glutamate => ADP + H+ + Phosphate + UDP-N-acetylmuramoyl-L-alanyl-D-gamma-glutamyl-meso-2,6-diaminopimelate  (cytosol)
   Genes: murE

20. Glutamine-fructose-6-phosphate transaminase (GF6PTA), EC 2.6.1.16
   D-Fructose_6-phosphate + L-Glutamine => D-Glucosamine_6-phosphate + L-Glutamate  (cytosol)
   Genes: glmS

21. Phosphoglucosamine mutase (PGAMT), EC 5.4.2.10
   D-Glucosamine_1-phosphate <=> D-Glucosamine_6-phosphate  (cytosol)
   Genes: glmM

22. Glutamate racemase (GLUR), EC 5.1.1.3
   D-Glutamate <=> L-Glutamate  (cytosol)
   Genes: murI

23. Undecaprenyl-diphosphatase (UDCPDP)
   H2O + Undecaprenyl_diphosphate => H+ + Phosphate + Undecaprenyl_phosphate  (cytosol)
   Genes: bacA or pgpB or ybjG